Biosynthesis of secondary metabolites - Shewanella rhizosphaerae (part 3 of 3)
KEGG pathway srhs01110
Organism: Shewanella rhizosphaerae (Prokaryotes > Bacteria > other Gammaproteobacteria > Shewanella)
Derived from the reference map by orthology, which does not show that the pathway is active here.

Further reactions
- 1,2-Diacyl-sn-glycerol <=> Phosphatidate. ATP + 1,2-Diacyl-sn-glycerol <=> ADP + Phosphatidate (R02240, EC 2.7.1.107). Catalysed by diacylglycerol kinase (ATP): K0I63_08125.
- Phosphatidylcholine <=> (9Z,12Z,15Z)-Octadecatrienoic acid. Phosphatidylcholine + H2O <=> 1-Acyl-sn-glycero-3-phosphocholine + (9Z,12Z,15Z)-Octadecatrienoic acid (R07859, EC 3.1.1.4). Catalysed by phospholipase A1/A2: K0I63_03460.
- Phosphatidylcholine <=> (9Z,12Z,15Z)-Octadecatrienoic acid. Phosphatidylcholine + H2O <=> 2-Acyl-sn-glycero-3-phosphocholine + (9Z,12Z,15Z)-Octadecatrienoic acid (R07860, EC 3.1.1.32). Catalysed by phospholipase A1/A2: K0I63_03460.
- ADP <=> ATP. ATP + NDP <=> ADP + Nucleoside triphosphate (R00331, EC 2.7.4.6). Catalysed by nucleoside-diphosphate kinase: ndk (K0I63_11970).
- L-Glutamate 5-semialdehyde <=> L-Glutamyl 5-phosphate. L-Glutamate 5-semialdehyde + Orthophosphate + NADP+ <=> L-Glutamyl 5-phosphate + NADPH + H+ (R03313, EC 1.2.1.41). Catalysed by glutamate-5-semialdehyde dehydrogenase: K0I63_14730, K0I63_15660.
- N-Acetyl-L-glutamate 5-semialdehyde <=> N-Acetyl-L-glutamate 5-phosphate. N-Acetyl-L-glutamate 5-semialdehyde + Orthophosphate + NADP+ <=> N-Acetyl-L-glutamate 5-phosphate + NADPH + H+ (R03443, EC 1.2.1.38). Catalysed by N-acetyl-gamma-glutamyl-phosphate reductase: argC (K0I63_01075).
- L-Ornithine <=> Putrescine. L-Ornithine <=> Putrescine + CO2 (R00670, EC 4.1.1.17). Catalysed by ornithine decarboxylase: K0I63_17520.
- S-Adenosylmethioninamine + Putrescine <=> Spermidine. S-Adenosylmethioninamine + Putrescine <=> 5'-Methylthioadenosine + Spermidine (R01920, EC 2.5.1.16). Catalysed by spermidine synthase: K0I63_03205.
- sn-Glycerol 3-phosphate <=> Glycerone phosphate. sn-Glycerol 3-phosphate + NAD+ <=> Glycerone phosphate + NADH + H+ (R00842, EC 1.1.1.94). Catalysed by glycerol-3-phosphate dehydrogenase (NAD(P)+): gpsA (K0I63_19700).
- sn-Glycerol 3-phosphate <=> Glycerone phosphate. sn-Glycerol 3-phosphate + NADP+ <=> Glycerone phosphate + NADPH + H+ (R00844, EC 1.1.1.94). Catalysed by glycerol-3-phosphate dehydrogenase (NAD(P)+): gpsA.
- sn-Glycerol 3-phosphate <=> Glycerone phosphate. sn-Glycerol 3-phosphate + FAD <=> Glycerone phosphate + FADH2 (R00848, EC 1.1.5.3). Catalysed by glycerol-3-phosphate dehydrogenase: K0I63_04145.
- sn-Glycerol 3-phosphate <=> 1-Acyl-sn-glycerol 3-phosphate. sn-Glycerol 3-phosphate + Acyl-CoA <=> 1-Acyl-sn-glycerol 3-phosphate + CoA (R00851, EC 2.3.1.15). Catalysed by glycerol-3-phosphate O-acyltransferase: plsB (K0I63_18250).
- sn-Glycerol 3-phosphate <=> 1-Acyl-sn-glycerol 3-phosphate. Acyl phosphate + sn-Glycerol 3-phosphate <=> 1-Acyl-sn-glycerol 3-phosphate + Orthophosphate (R12241, EC 2.3.1.275). Catalysed by acyl phosphate:glycerol-3-phosphate acyltransferase: plsY (K0I63_05080).
- D-Ribulose 5-phosphate <=> D-Xylulose 5-phosphate (R01529, EC 5.1.3.1). Catalysed by ribulose-phosphate 3-epimerase: rpe (K0I63_01160).
- 2-Polyprenyl-6-methoxyphenol <=> 2-Polyprenyl-6-methoxy-1,4-benzoquinone. 2-Polyprenyl-6-methoxyphenol + Oxygen <=> 2-Polyprenyl-6-methoxy-1,4-benzoquinone + H2O (R08773, EC 1.14.13.-). Catalysed by 2-octaprenyl-6-methoxyphenol hydroxylase: ubiH.
- 2-Polyprenyl-6-methoxy-1,4-benzoquinone <=> 2-Polyprenyl-3-methyl-6-methoxy-1,4-benzoquinone. 2-Polyprenyl-6-methoxy-1,4-benzoquinone + S-Adenosyl-L-methionine <=> 2-Polyprenyl-3-methyl-6-methoxy-1,4-benzoquinone + S-Adenosyl-L-homocysteine (R08774). Catalysed by demethylmenaquinone methyltransferase / 2-methoxy-6-polyprenyl-1,4-benzoquinol methylase: ubiE.
- 2-Polyprenyl-3-methyl-6-methoxy-1,4-benzoquinone <=> 2-Polyprenyl-3-methyl-5-hydroxy-6-methoxy-1,4-benzoquinone. 2-Polyprenyl-3-methyl-6-methoxy-1,4-benzoquinone + Reduced acceptor + Oxygen <=> 2-Polyprenyl-3-methyl-5-hydroxy-6-methoxy-1,4-benzoquinone + Acceptor + H2O (R08775, EC 1.14.13.-). Catalysed by 3-demethoxyubiquinol 3-hydroxylase: K0I63_15145.
- D-Fructose 1,6-bisphosphate <=> Glycerone phosphate + D-Glyceraldehyde 3-phosphate (R01068, EC 4.1.2.13). Catalysed by fructose-bisphosphate aldolase, class II: fba (K0I63_03890).
- D-Glyceraldehyde 3-phosphate <=> Glycerone phosphate (R01015, EC 5.3.1.1). Catalysed by triosephosphate isomerase (TIM): tpiA (K0I63_14650).
- D-Glyceraldehyde 3-phosphate <=> 3-Phospho-D-glyceroyl phosphate. D-Glyceraldehyde 3-phosphate + Orthophosphate + NAD+ <=> 3-Phospho-D-glyceroyl phosphate + NADH + H+ (R01061, EC 1.2.1.12). Catalysed by glyceraldehyde 3-phosphate dehydrogenase (phosphorylating): K0I63_10350, gap (K0I63_10360).
- D-Glyceraldehyde 3-phosphate + D-Fructose 6-phosphate <=> D-Erythrose 4-phosphate + D-Xylulose 5-phosphate. D-Fructose 6-phosphate + D-Glyceraldehyde 3-phosphate <=> D-Erythrose 4-phosphate + D-Xylulose 5-phosphate (R01067, EC 2.2.1.1). Catalysed by transketolase: tkt (K0I63_03875).
- D-Glyceraldehyde 3-phosphate + Sedoheptulose 7-phosphate <=> D-Xylulose 5-phosphate + D-Ribose 5-phosphate. Sedoheptulose 7-phosphate + D-Glyceraldehyde 3-phosphate <=> D-Ribose 5-phosphate + D-Xylulose 5-phosphate (R01641, EC 2.2.1.1). Catalysed by transketolase: tkt.
- D-Ribose 5-phosphate <=> 5-Phospho-alpha-D-ribose 1-diphosphate. ATP + D-Ribose 5-phosphate <=> AMP + 5-Phospho-alpha-D-ribose 1-diphosphate (R01049, EC 2.7.6.1). Catalysed by ribose-phosphate pyrophosphokinase: K0I63_15080.
- D-Ribose 5-phosphate <=> D-Ribulose 5-phosphate (R01056, EC 5.3.1.6). Catalysed by ribose 5-phosphate isomerase A: rpiA (K0I63_04270).
- D-Glyceraldehyde 3-phosphate + Sedoheptulose 7-phosphate <=> D-Erythrose 4-phosphate + D-Fructose 6-phosphate. Sedoheptulose 7-phosphate + D-Glyceraldehyde 3-phosphate <=> D-Erythrose 4-phosphate + D-Fructose 6-phosphate (R08575, EC 2.2.1.2). Catalysed by transaldolase: tal (K0I63_05510).
- D-Fructose 6-phosphate <=> D-Fructose 1,6-bisphosphate. D-Fructose 1,6-bisphosphate + H2O <=> D-Fructose 6-phosphate + Orthophosphate (R00762, EC 3.1.3.11). Catalysed by fructose-1,6-bisphosphatase I: K0I63_04010.
- 2-Oxoadipate <=> Glutaryl-CoA. 2-Oxoadipate + CoA + NAD+ <=> Glutaryl-CoA + CO2 + NADH + H+ (R01933, EC 1.2.1.-). Catalysed by dihydrolipoyl dehydrogenase: lpdA; 2-oxoglutarate dehydrogenase E2 component (dihydrolipoamide succinyltransferase): odhB.
- Glutaryl-CoA <=> Crotonoyl-CoA. Glutaryl-CoA + Electron-transferring flavoprotein <=> Crotonoyl-CoA + Reduced electron-transferring flavoprotein + CO2 (R02488, EC 1.3.8.6). Catalysed by glutaryl-CoA dehydrogenase: K0I63_04640.
- Indole <=> L-Tryptophan. L-Serine + Indole <=> L-Tryptophan + H2O (R00674, EC 4.2.1.20). Catalysed by tryptophan synthase alpha chain: trpA; tryptophan synthase beta chain: trpB.
- S-Adenosyl-L-methionine <=> S-Adenosylmethioninamine. S-Adenosyl-L-methionine + H+ <=> S-Adenosylmethioninamine + CO2 (R00178, EC 4.1.1.50). Catalysed by S-adenosylmethionine decarboxylase: K0I63_08300.
- L-Arginine <=> Agmatine. L-Arginine <=> Agmatine + CO2 (R00566, EC 4.1.1.19). Catalysed by arginine decarboxylase: speA (K0I63_08295).
- Agmatine <=> Putrescine. Agmatine + H2O <=> Putrescine + Urea (R01157, EC 3.5.3.11). Catalysed by agmatinase: speB (K0I63_08305).
- Prephenate <=> 3-(4-Hydroxyphenyl)pyruvate. Prephenate + NAD+ <=> 3-(4-Hydroxyphenyl)pyruvate + CO2 + NADH + H+ (R01728, EC 1.3.1.12). Catalysed by chorismate mutase / prephenate dehydrogenase: tyrA.
- Isocitrate <=> 2-Oxoglutarate. Isocitrate + NAD+ <=> 2-Oxoglutarate + CO2 + NADH + H+ (R00709, EC 1.1.1.41). Catalysed by isocitrate dehydrogenase (NAD+): K0I63_14270.
- Isocitrate <=> Oxalosuccinate. Isocitrate + NADP+ <=> Oxalosuccinate + NADPH + H+ (R01899, EC 1.1.1.42). Catalysed by isocitrate dehydrogenase: K0I63_08010.
- Oxalosuccinate <=> 2-Oxoglutarate. Oxalosuccinate <=> 2-Oxoglutarate + CO2 (R00268, EC 1.1.1.42). Catalysed by isocitrate dehydrogenase: K0I63_08010.
- (S)-Malate <=> Fumarate. (S)-Malate <=> Fumarate + H2O (R01082, EC 4.2.1.2). Catalysed by fumarate hydratase, class I: K0I63_09840; fumarate hydratase, class II: K0I63_00330.
- D-Glucose 1-phosphate <=> alpha-D-Glucose 6-phosphate (R00959, EC 5.4.2.2). Catalysed by phosphoglucomutase: pgm (K0I63_09930).
- alpha-D-Glucose 6-phosphate <=> beta-D-Glucose 6-phosphate (R02739, EC 5.1.3.15, 5.3.1.9). Catalysed by glucose-6-phosphate 1-epimerase: K0I63_11230; glucose-6-phosphate isomerase: pgi (K0I63_05505).
- beta-D-Glucose 6-phosphate <=> D-Glucono-1,5-lactone 6-phosphate. beta-D-Glucose 6-phosphate + NADP+ <=> D-Glucono-1,5-lactone 6-phosphate + NADPH + H+ (R02736, EC 1.1.1.363, 1.1.1.49). Catalysed by glucose-6-phosphate 1-dehydrogenase: zwf (K0I63_10595).
- D-Glucono-1,5-lactone 6-phosphate <=> 6-Phospho-D-gluconate. D-Glucono-1,5-lactone 6-phosphate + H2O <=> 6-Phospho-D-gluconate (R02035, EC 3.1.1.31). Catalysed by 6-phosphogluconolactonase: pgl (K0I63_10590).
- 6-Phospho-D-gluconate <=> D-Ribulose 5-phosphate. 6-Phospho-D-gluconate + NADP+ <=> D-Ribulose 5-phosphate + CO2 + NADPH + H+ (R01528, EC 1.1.1.44). Catalysed by 6-phosphogluconate dehydrogenase: gndA (K0I63_13275).
- 6-Phospho-D-gluconate <=> D-Ribulose 5-phosphate. 6-Phospho-D-gluconate + NAD+ <=> D-Ribulose 5-phosphate + CO2 + NADH + H+ (R10221, EC 1.1.1.343). Catalysed by 6-phosphogluconate dehydrogenase: gndA.
- beta-D-Glucose 6-phosphate <=> D-Glucono-1,5-lactone 6-phosphate. beta-D-Glucose 6-phosphate + NAD+ <=> D-Glucono-1,5-lactone 6-phosphate + NADH + H+ (R10907, EC 1.1.1.363). Catalysed by glucose-6-phosphate 1-dehydrogenase: zwf.
- alpha-D-Glucose 6-phosphate <=> beta-D-Fructose 6-phosphate (R02740, EC 5.3.1.9). Catalysed by glucose-6-phosphate isomerase: pgi.
- alpha-D-Glucose 6-phosphate <=> D-Fructose 6-phosphate (R13199, EC 5.3.1.9). Catalysed by glucose-6-phosphate isomerase: pgi.
- D-Glucose 1-phosphate <=> D-Glucose 6-phosphate (R08639, EC 5.4.2.2). Catalysed by phosphoglucomutase: pgm.
- D-Glucose 6-phosphate <=> D-Fructose 6-phosphate (R00771, EC 5.3.1.9). Catalysed by glucose-6-phosphate isomerase: pgi.
- 1D-myo-Inositol 3-phosphate <=> myo-Inositol. 1D-myo-Inositol 3-phosphate + H2O <=> myo-Inositol + Orthophosphate (R01187, EC 3.1.3.25). Catalysed by myo-inositol-1(or 4)-monophosphatase: suhB (K0I63_12025).
- Starch <=> D-Glucose 1-phosphate. Starch + Orthophosphate <=> Amylose + D-Glucose 1-phosphate (R02111, EC 2.4.1.1). Catalysed by glycogen phosphorylase: K0I63_05940; 4-alpha-glucanotransferase: malQ (K0I63_05925).
- L-Homoserine <=> O-Succinyl-L-homoserine. Succinyl-CoA + L-Homoserine <=> CoA + O-Succinyl-L-homoserine (R01777, EC 2.3.1.46). Catalysed by homoserine O-succinyltransferase/O-acetyltransferase: metA (K0I63_13220).
- O-Succinyl-L-homoserine <=> Succinate + L-Cystathionine. O-Succinyl-L-homoserine + L-Cysteine <=> L-Cystathionine + Succinate (R03260, EC 2.5.1.48). Catalysed by cystathionine gamma-synthase: metB (K0I63_02635).
- Succinate <=> Succinyl-CoA. ATP + Succinate + CoA <=> ADP + Orthophosphate + Succinyl-CoA (R00405, EC 6.2.1.5). Catalysed by succinyl-CoA synthetase alpha subunit: sucD (K0I63_08490); succinyl-CoA synthetase beta subunit: sucC (K0I63_08485).
- Succinate <=> Fumarate. Quinone + Succinate <=> Hydroquinone + Fumarate (R02164, EC 1.3.5.1). Catalysed by succinate dehydrogenase flavoprotein subunit: K0I63_01710; succinate dehydrogenase flavoprotein subunit: sdhA (K0I63_08465); succinate dehydrogenase iron-sulfur subunit: K0I63_08470; succinate dehydrogenase cytochrome b subunit: sdhC (K0I63_08455); succinate dehydrogenase membrane anchor subunit: sdhD (K0I63_08460); succinate dehydrogenase iron-sulfur subunit: K0I63_01715; succinate dehydrogenase subunit C: K0I63_01700, K0I63_01705.
- Succinate <=> Fumarate. Succinate + 2 Ferricytochrome c <=> Fumarate + 2 Ferrocytochrome c (R13137, EC 1.3.2.4). Catalysed by fumarate reductase (cytochrome): K0I63_16090.
- L-Threonine <=> Glycine. L-Threonine <=> Glycine + Acetaldehyde (R00751, EC 4.1.2.48). Catalysed by threonine aldolase: ltaE (K0I63_05860).
- L-Threonine <=> 2-Oxobutanoate. L-Threonine <=> 2-Oxobutanoate + Ammonia (R00996, EC 4.3.1.19). Catalysed by threonine dehydratase: ilvA.
- Penicillin <=> 6-Aminopenicillanate. Penicillin + H2O <=> Carboxylate + 6-Aminopenicillanate (R02170, EC 3.5.1.11). Catalysed by penicillin G amidase: K0I63_13805.
- Fe-coproporphyrin III <=> Coproporphyrin III. Fe-coproporphyrin III + 2 H+ <=> Coproporphyrin III + Fe2+ (R11329, EC 4.99.1.9). Catalysed by protoporphyrin/coproporphyrin ferrochelatase: hemH.
- Aminofructose 6-phosphate <=> Iminoerythrose 4-phosphate. Aminofructose 6-phosphate + D-Ribose 5-phosphate <=> Iminoerythrose 4-phosphate + Sedoheptulose 7-phosphate (R06590, EC 2.2.1.1). Catalysed by transketolase: tkt.
- AMP <=> ADP. ATP + AMP <=> 2 ADP (R00127, EC 2.7.4.3). Catalysed by adenylate kinase: adk (K0I63_11550).
- IMP <=> 1-(5'-Phosphoribosyl)-5-formamido-4-imidazolecarboxamide. IMP + H2O <=> 1-(5'-Phosphoribosyl)-5-formamido-4-imidazolecarboxamide (R01127, EC 3.5.4.10). Catalysed by phosphoribosylaminoimidazolecarboxamide formyltransferase / IMP cyclohydrolase: purH (K0I63_17620).
- IMP <=> Xanthosine 5'-phosphate. IMP + NAD+ + H2O <=> Xanthosine 5'-phosphate + NADH + H+ (R01130, EC 1.1.1.205). Catalysed by IMP dehydrogenase: guaB (K0I63_06520).
- Xanthosine 5'-phosphate <=> Xanthine. Xanthosine 5'-phosphate + Diphosphate <=> Xanthine + 5-Phospho-alpha-D-ribose 1-diphosphate (R02142, EC 2.4.2.8). Catalysed by hypoxanthine phosphoribosyltransferase: hpt (K0I63_16280).
- Xanthosine 5'-phosphate <=> Xanthosine. Xanthosine 5'-phosphate + H2O <=> Xanthosine + Orthophosphate (R02719, EC 3.1.3.5). Catalysed by 5'-nucleotidase: K0I63_06460; 5'-nucleotidase: K0I63_07730; 5'/3'-nucleotidase: surE (K0I63_06140); 5'-nucleotidase / UDP-sugar diphosphatase: ushA (K0I63_11080).
- Xanthosine <=> Xanthine. Xanthosine + Orthophosphate <=> Xanthine + alpha-D-Ribose 1-phosphate (R02297, EC 2.4.2.1). Catalysed by purine-nucleoside phosphorylase: deoD (K0I63_14545), deoD (K0I63_16965).
- L-Asparagine <=> L-Aspartate. L-Asparagine + H2O <=> L-Aspartate + Ammonia (R00485, EC 3.5.1.1). Catalysed by L-asparaginase: ansA (K0I63_10025); L-asparaginase / beta-aspartyl-peptidase: K0I63_11260.
- Sulfate <=> Adenylyl sulfate. ATP + Sulfate <=> Diphosphate + Adenylyl sulfate (R00529, EC 2.7.7.4). Catalysed by sulfate adenylyltransferase subunit 1: cysN (K0I63_07145); sulfate adenylyltransferase subunit 2: cysD (K0I63_07140).
- L-Asparagine <=> L-Aspartate. ATP + L-Aspartate + L-Glutamine + H2O <=> AMP + Diphosphate + L-Asparagine + L-Glutamate (R00578, EC 6.3.5.4). Catalysed by asparagine synthase (glutamine-hydrolysing): asnB (K0I63_07720).
- N-Acetylornithine <=> L-Ornithine. N-Acetylornithine + H2O <=> Acetate + L-Ornithine (R00669, EC 3.5.1.16). Catalysed by acetylornithine deacetylase: argE (K0I63_01070).
- Ethanol <=> Acetaldehyde. Ethanol + NAD+ <=> Acetaldehyde + NADH + H+ (R00754, EC 1.1.1.1). Catalysed by S-(hydroxymethyl)glutathione dehydrogenase / alcohol dehydrogenase: K0I63_07910; acetaldehyde dehydrogenase / alcohol dehydrogenase: adhE (K0I63_09870); alcohol dehydrogenase: yiaY (K0I63_05920).
- 5-Phosphoribosylamine <=> 5-Phospho-alpha-D-ribose 1-diphosphate. 5-Phosphoribosylamine + Diphosphate + L-Glutamate <=> L-Glutamine + 5-Phospho-alpha-D-ribose 1-diphosphate + H2O (R01072, EC 2.4.2.14). Catalysed by amidophosphoribosyltransferase: purF (K0I63_11930).
- L-Leucine <=> 4-Methyl-2-oxopentanoate. L-Leucine + H2O + NAD+ <=> 4-Methyl-2-oxopentanoate + Ammonia + NADH + H+ (R01088, EC 1.4.1.9). Catalysed by leucine dehydrogenase: K0I63_07970.
- L-Leucine <=> 4-Methyl-2-oxopentanoate. L-Leucine + 2-Oxoglutarate <=> 4-Methyl-2-oxopentanoate + L-Glutamate (R01090, EC 2.6.1.42). Catalysed by branched-chain amino acid aminotransferase: K0I63_01410, K0I63_01475.
- Butanoyl-CoA <=> Crotonoyl-CoA. Butanoyl-CoA + NAD+ <=> Crotonoyl-CoA + NADH + H+ (R01171, EC 1.3.1.44). Catalysed by enoyl-[acyl-carrier protein] reductase / trans-2-enoyl-CoA reductase (NAD+): K0I63_12965.
- Butanoyl-CoA <=> Crotonoyl-CoA. Butanoyl-CoA + FAD <=> FADH2 + Crotonoyl-CoA (R01175, EC 1.3.8.7). Catalysed by acyl-CoA dehydrogenase: K0I63_14800.
- alpha-D-Glucose <=> beta-D-Glucose (R01602, EC 5.1.3.3). Catalysed by aldose 1-epimerase: K0I63_16895.
- Apo-[acyl-carrier protein] <=> Acyl-carrier protein. CoA + Apo-[acyl-carrier protein] <=> Adenosine 3',5'-bisphosphate + Acyl-carrier protein (R01625, EC 2.7.8.7). Catalysed by holo-[acyl-carrier protein] synthase: acpS (K0I63_05355).
- (S)-3-Hydroxybutanoyl-CoA <=> Acetoacetyl-CoA. (S)-3-Hydroxybutanoyl-CoA + NAD+ <=> Acetoacetyl-CoA + NADH + H+ (R01975, EC 1.1.1.35). Catalysed by 3-hydroxyacyl-CoA dehydrogenase / enoyl-CoA hydratase / 3-hydroxybutyryl-CoA epimerase: fadJ (K0I63_12570); 3-hydroxyacyl-CoA dehydrogenase / enoyl-CoA hydratase / 3-hydroxybutyryl-CoA epimerase / enoyl-CoA isomerase: fadB (K0I63_00090).
- N-Acetylornithine <=> N-Acetyl-L-glutamate 5-semialdehyde. N-Acetylornithine + 2-Oxoglutarate <=> N-Acetyl-L-glutamate 5-semialdehyde + L-Glutamate (R02283, EC 2.6.1.11). Catalysed by acetylornithine/N-succinyldiaminopimelate aminotransferase: K0I63_02955.
- Prunasin <=> Mandelonitrile. Prunasin + H2O <=> Mandelonitrile + D-Glucose (R02558, EC 3.2.1.21). Catalysed by beta-glucosidase: K0I63_08710; beta-glucosidase: K0I63_08700.
- Prunasin <=> Amygdalin. Prunasin + D-Glucose <=> Amygdalin + H2O (R02985, EC 3.2.1.21). Catalysed by beta-glucosidase: K0I63_08710; beta-glucosidase: K0I63_08700.
- (S)-3-Hydroxybutanoyl-CoA <=> Crotonoyl-CoA. (S)-3-Hydroxybutanoyl-CoA <=> Crotonoyl-CoA + H2O (R03026, EC 4.2.1.17). Catalysed by 3-hydroxyacyl-CoA dehydrogenase / enoyl-CoA hydratase / 3-hydroxybutyryl-CoA epimerase: fadJ; 3-hydroxyacyl-CoA dehydrogenase / enoyl-CoA hydratase / 3-hydroxybutyryl-CoA epimerase / enoyl-CoA isomerase: fadB.
- (S)-2-Methylbutanoyl-CoA <=> 2-Methylbut-2-enoyl-CoA. (S)-2-Methylbutanoyl-CoA + Acceptor <=> 2-Methylbut-2-enoyl-CoA + Reduced acceptor (R03172, EC 1.3.8.7). Catalysed by acyl-CoA dehydrogenase: K0I63_14800.
- Links (S)-2-Methylbutanoyl-CoA and CoA. (S)-2-Methylbutanoyl-CoA + Enzyme N6-(dihydrolipoyl)lysine <=> CoA + [Dihydrolipoyllysine-residue (2-methylpropanoyl)transferase] S-(2-methylbutanoyl)dihydrolipoyllysine (R03174, EC 2.3.1.168). Catalysed by 2-oxoisovalerate dehydrogenase E2 component (dihydrolipoyl transacylase): K0I63_09955.
- 5-Phosphoribosylamine <=> 5'-Phosphoribosylglycinamide. ATP + 5-Phosphoribosylamine + Glycine <=> ADP + Orthophosphate + 5'-Phosphoribosylglycinamide (R04144, EC 6.3.4.13). Catalysed by phosphoribosylamine---glycine ligase: purD (K0I63_17625).
- 5'-Phosphoribosylglycinamide <=> 5'-Phosphoribosyl-N-formylglycinamide. 10-Formyltetrahydrofolate + 5'-Phosphoribosylglycinamide <=> Tetrahydrofolate + 5'-Phosphoribosyl-N-formylglycinamide (R04325, EC 2.1.2.2). Catalysed by phosphoribosylglycinamide formyltransferase 1: purN (K0I63_07735).
- 5'-Phosphoribosyl-N-formylglycinamide <=> 2-(Formamido)-N1-(5'-phosphoribosyl)acetamidine. ATP + 5'-Phosphoribosyl-N-formylglycinamide + L-Glutamine + H2O <=> ADP + Orthophosphate + 2-(Formamido)-N1-(5'-phosphoribosyl)acetamidine + L-Glutamate (R04463, EC 6.3.5.3). Catalysed by phosphoribosylformylglycinamidine synthase: purL (K0I63_06545).
- 2-(Formamido)-N1-(5'-phosphoribosyl)acetamidine <=> Aminoimidazole ribotide. ATP + 2-(Formamido)-N1-(5'-phosphoribosyl)acetamidine <=> ADP + Orthophosphate + Aminoimidazole ribotide (R04208, EC 6.3.3.1). Catalysed by phosphoribosylformylglycinamidine cyclo-ligase: purM (K0I63_07740).
- Aminoimidazole ribotide <=> 5-Carboxyamino-1-(5-phospho-D-ribosyl)imidazole. ATP + Aminoimidazole ribotide + HCO3- <=> ADP + Orthophosphate + 5-Carboxyamino-1-(5-phospho-D-ribosyl)imidazole (R07404, EC 6.3.4.18). Catalysed by 5-(carboxyamino)imidazole ribonucleotide synthase: K0I63_06365.
- 5-Carboxyamino-1-(5-phospho-D-ribosyl)imidazole <=> 1-(5-Phospho-D-ribosyl)-5-amino-4-imidazolecarboxylate (R07405, EC 5.4.99.18). Catalysed by 5-(carboxyamino)imidazole ribonucleotide mutase: purE (K0I63_06270), purE (K0I63_06360).
- 1-(5-Phospho-D-ribosyl)-5-amino-4-imidazolecarboxylate <=> 1-(5'-Phosphoribosyl)-5-amino-4-(N-succinocarboxamide)-imidazole. ATP + 1-(5-Phospho-D-ribosyl)-5-amino-4-imidazolecarboxylate + L-Aspartate <=> ADP + Orthophosphate + 1-(5'-Phosphoribosyl)-5-amino-4-(N-succinocarboxamide)-imidazole (R04591, EC 6.3.2.6). Catalysed by phosphoribosylaminoimidazole-succinocarboxamide synthase: K0I63_11460.
- 1-(5'-Phosphoribosyl)-5-amino-4-(N-succinocarboxamide)-imidazole <=> 1-(5'-Phosphoribosyl)-5-amino-4-imidazolecarboxamide. 1-(5'-Phosphoribosyl)-5-amino-4-(N-succinocarboxamide)-imidazole <=> Fumarate + 1-(5'-Phosphoribosyl)-5-amino-4-imidazolecarboxamide (R04559, EC 4.3.2.2). Catalysed by adenylosuccinate lyase: purB (K0I63_07985).
- 1-(5'-Phosphoribosyl)-5-amino-4-imidazolecarboxamide <=> 1-(5'-Phosphoribosyl)-5-formamido-4-imidazolecarboxamide. 10-Formyltetrahydrofolate + 1-(5'-Phosphoribosyl)-5-amino-4-imidazolecarboxamide <=> Tetrahydrofolate + 1-(5'-Phosphoribosyl)-5-formamido-4-imidazolecarboxamide (R04560, EC 2.1.2.3). Catalysed by phosphoribosylaminoimidazolecarboxamide formyltransferase / IMP cyclohydrolase: purH.
- 5'-Phosphoribosylglycinamide <=> 5'-Phosphoribosyl-N-formylglycinamide. Formate + ATP + 5'-Phosphoribosylglycinamide <=> ADP + Orthophosphate + 5'-Phosphoribosyl-N-formylglycinamide (R06974, EC 6.3.1.21). Catalysed by phosphoribosylglycinamide formyltransferase 2: purT (K0I63_04580).
- (2S,3S)-3-Hydroxy-2-methylbutanoyl-CoA <=> 2-Methylacetoacetyl-CoA. (2S,3S)-3-Hydroxy-2-methylbutanoyl-CoA + NAD+ <=> 2-Methylacetoacetyl-CoA + NADH + H+ (R04203, EC 1.1.1.35). Catalysed by 3-hydroxyacyl-CoA dehydrogenase / enoyl-CoA hydratase / 3-hydroxybutyryl-CoA epimerase: fadJ; 3-hydroxyacyl-CoA dehydrogenase / enoyl-CoA hydratase / 3-hydroxybutyryl-CoA epimerase / enoyl-CoA isomerase: fadB.
- (2S,3S)-3-Hydroxy-2-methylbutanoyl-CoA <=> 2-Methylbut-2-enoyl-CoA. (2S,3S)-3-Hydroxy-2-methylbutanoyl-CoA <=> 2-Methylbut-2-enoyl-CoA + H2O (R04204, EC 4.2.1.17). Catalysed by 3-hydroxyacyl-CoA dehydrogenase / enoyl-CoA hydratase / 3-hydroxybutyryl-CoA epimerase: fadJ; 3-hydroxyacyl-CoA dehydrogenase / enoyl-CoA hydratase / 3-hydroxybutyryl-CoA epimerase / enoyl-CoA isomerase: fadB.
- 2-Octaprenyl-6-methoxy-1,4-benzoquinone <=> 2-Octaprenyl-3-methyl-6-methoxy-1,4-benzoquinone. 2-Octaprenyl-6-methoxy-1,4-benzoquinone + S-Adenosyl-L-methionine <=> 2-Octaprenyl-3-methyl-6-methoxy-1,4-benzoquinone + S-Adenosyl-L-homocysteine (R04990). Catalysed by demethylmenaquinone methyltransferase / 2-methoxy-6-polyprenyl-1,4-benzoquinol methylase: ubiE.
- 2-Octaprenyl-3-methyl-5-hydroxy-6-methoxy-1,4-benzoquinone <=> Ubiquinone-8. 2-Octaprenyl-3-methyl-5-hydroxy-6-methoxy-1,4-benzoquinone + S-Adenosyl-L-methionine <=> Ubiquinone-8 + S-Adenosyl-L-homocysteine (R05614, EC 2.1.1.64). Catalysed by 2-polyprenyl-6-hydroxyphenyl methylase / 3-demethylubiquinone-9 3-methyltransferase: ubiG.
- UDP-glucose <=> D-Glucose 1-phosphate. UTP + D-Glucose 1-phosphate <=> Diphosphate + UDP-glucose (R00289, EC 2.7.7.9). Catalysed by UTP--glucose-1-phosphate uridylyltransferase: galU (K0I63_07275).
- D-Fructose <=> D-Fructose 6-phosphate. ATP + D-Fructose <=> ADP + D-Fructose 6-phosphate (R00760, EC 2.7.1.4). Catalysed by fructokinase: mak (K0I63_07245), mak (K0I63_08715).
- Sucrose <=> D-Fructose. Sucrose + H2O <=> D-Fructose + D-Glucose (R00801, EC 3.2.1.20). Catalysed by alpha-glucosidase: K0I63_09695, K0I63_09760, K0I63_11910.
- (S)-3-Methyl-2-oxopentanoic acid + Enzyme N6-(lipoyl)lysine <=> [Dihydrolipoyllysine-residue (2-methylpropanoyl)transferase] S-(2-methylbutanoyl)dihydrolipoyllysine + CO2 (R04225, EC 1.2.4.4). Catalysed by 2-oxoisovalerate dehydrogenase E1 component subunit alpha: K0I63_09945; 2-oxoisovalerate dehydrogenase E1 component subunit beta: K0I63_09950; 2-oxoisovalerate dehydrogenase E1 component: K0I63_04645.
- Enzyme N6-(dihydrolipoyl)lysine + NAD+ <=> Enzyme N6-(lipoyl)lysine + NADH + H+ (R07618, EC 1.8.1.4). Catalysed by dihydrolipoyl dehydrogenase: lpdA.

Other genes on the map
- glpE (K0I63_19225): thiosulfate sulfurtransferase GlpE [K02439; EC 2.8.1.1]
- plsX (K0I63_08195): phosphate acyltransferase PlsX [K03621; EC 2.3.1.274]
- K0I63_14415: SCP2 sterol-binding domain-containing protein [K24843]

Modules complete in this genome
- Valine/isoleucine biosynthesis, pyruvate => valine / 2-oxobutanoate => isoleucine (M00019)
- Cysteine biosynthesis, serine => cysteine (M00021)
- Shikimate pathway, phosphoenolpyruvate + erythrose-4P => chorismate (M00022)
- Tryptophan biosynthesis, chorismate => tryptophan (M00023)
- Phenylalanine biosynthesis, chorismate => phenylpyruvate => phenylalanine (M00024)
- Riboflavin biosynthesis, plants and bacteria, GTP => riboflavin/FMN/FAD (M00125)
- Histidine biosynthesis, PRPP => histidine (M00026)
- Glyoxylate cycle (M00012)
- Menaquinone biosynthesis, chorismate (+ polyprenyl-PP) => menaquinol (M00116)
- Ubiquinone biosynthesis, prokaryotes, chorismate (+ polyprenyl-PP) => ubiquinol (M00117)
- Threonine biosynthesis, aspartate => homoserine => threonine (M00018)
- Heme biosynthesis, plants and bacteria, glutamate => heme (M00121)
- Leucine biosynthesis, 2-oxoisovalerate => 2-oxoisocaproate (M00432)
- dTDP-L-Rha biosynthesis, Glc-1P => dTDP-L-Rha (M00793)
- Ubiquinone biosynthesis, O2-independent, prokaryotes, chorismate (+ polyprenyl-PP) => ubiquinol (M00989)

Related pathways
- Glycolysis / Gluconeogenesis; Citrate cycle (TCA cycle); Pentose phosphate pathway; Ascorbate and aldarate metabolism; Ubiquinone and other terpenoid-quinone biosynthesis; Arginine biosynthesis; Purine metabolism; Alanine, aspartate and glutamate metabolism; Glycine, serine and threonine metabolism; Monobactam biosynthesis; Cysteine and methionine metabolism; Valine, leucine and isoleucine degradation; Valine, leucine and isoleucine biosynthesis; Lysine biosynthesis; Carbapenem biosynthesis; Histidine metabolism; Tryptophan metabolism; Phenylalanine, tyrosine and tryptophan biosynthesis; Novobiocin biosynthesis; Cyanoamino acid metabolism; Starch and sucrose metabolism; Streptomycin biosynthesis; Polyketide sugar unit biosynthesis; Acarbose and validamycin biosynthesis; Glycerophospholipid metabolism; alpha-Linolenic acid metabolism; Glyoxylate and dicarboxylate metabolism; Butanoate metabolism; Riboflavin metabolism; Pantothenate and CoA biosynthesis; Porphyrin metabolism; Terpenoid backbone biosynthesis; Biosynthesis of various plant secondary metabolites
